Core_model_1_0_0_alpha (Subasree514/Flux_Simulations): UTP and CTP de novo biosynthesis
Organism: an organism or community that the file does not name
3 reactions.

reaction | equation | compartment | EC | gene rule | PMID
RXN_12002_p: RXN-12002 | ATP + UMP → UDP + ADP | plastid | - | - | -
UDPKIN_RXN_c: UDPKIN-RXN:NIL | ATP + UDP ⇌ UTP + ADP | cytoplasm | 2.7.4.6 | - | -
UDPKIN_RXN_p: UDPKIN-RXN:NIL | UDP + ATP ⇌ UTP + ADP | plastid | 2.7.4.6 | - | -